1262907.0 (lanl/friendlyNets): Exchange and demand reactions
Organism: Mycoplasma sp. CAG:877
64 reactions.

Boundary reactions, extracellular space, both ways: Pb; Cd2+; H+; Ca2+; Cu2+; L-Arginine; Ornithine; Phosphate; Spermidine; Putrescine; Formate; Na+; Hg2+; H2O; Mg; fe3; CO2.
Boundary reactions, cytosol, leaves the system: Biomass; glycogen(n-1); S-Adenosyl-4-methylthio-2-oxobutanoate.
Boundary reactions, extracellular space, enters the system: L-Lysine; Gly-Gln; NADP; Mn2+; Ciliatine; gly-pro-L; Folate; Riboflavin; Chorismate; dATP; L-Tryptophan; AMP; K+; Thiamine phosphate; Gly-Met; GSH; meso-2,6-Diaminopimelate; TTP; Zn2+; Co2+; CoA; Ala-Leu; Ala-His; BET; GTP; 8-Amino-7-oxononanoate; Heme; L-Tyrosine; Glycogen; Cl-; Cytosine; Succinate; L-Isoleucine; Deoxycytidine; L-Valine; Fe2+; Deoxyguanosine; gly-asn-L; S-Adenosyl-L-methionine; L-Phenylalanine; 4-Hydroxybenzoate; 1,2-Diacyl-sn-glycerol dioctadecanoyl; Ala-Ala.
Boundary reactions, extracellular space, leaves the system: 7-8-Diaminononanoate.